Glycosphingolipid metabolism in Homo sapiens
Subsystem of Generic genome-scale metabolic model of Homo sapiens (QuantitativeBiology/ai-hackathon-humangem), a genome-scale metabolic model of Homo sapiens. It holds 25 reactions and 60 genes.

- glucosylceramide pool + H2O => ceramide pool + glucose in the lysosome. D-Glucosyl-N-acylsphingosine glucohydrolase (EC 3.2.1.45), encoded by GBA1 or SAPCD1.
- dehydroepiandrosterone sulfate + H2O => dehydroepiandrosterone + H+ + sulfate in the cytosol. 3beta-Hydroxyandrost-5-en-17-one 3-sulfate sulfohydrolase (EC 3.1.6.2), encoded by STS.
- H2O + SM pool => ceramide pool + H+ + phosphocholine in the lysosome. Sphingomyelin cholinephosphohydrolase (EC 3.1.4.12), encoded by SMPD3 or SMPD2 or SMPD4 or SMPD1 or ENPP7.
- globoside + H2O => globotriaosylceramide + N-acetylgalactosamine in the lysosome. beta-N-acetylhexosaminidase (globoside) (EC 3.2.1.52), encoded by HEXB or HEXD or HEXA.
- globotriaosylceramide + H2O => galactose + LacCer pool in the lysosome. alpha-galactosidase (globotriaosylceramide) (EC 3.2.1.22), encoded by GLA and PSAP. PMID 8804427, 10838196.
- GM1 + H2O => galactose + GM2 in the lysosome. beta-galactosidase (GM1) (EC 3.2.1.23), encoded by LCT and GLB1L and GLB1 and TMPPE.
- GM2 + GM2A => GM2A-GM2 in the lysosome. GM2 ganglioside activator (GM2), encoded by GM2A.
- GM2A-GM2 + H2O => GM2A + GM3 + N-acetylgalactosamine in the lysosome. beta-N-acetylhexosaminidase (GM2A-GM2) (EC 3.2.1.52), encoded by HEXB or HEXD or HEXA.
- GM3 + H2O => LacCer pool + N-acetylneuraminate in the lysosome. exo-alpha-sialidase (GM3) (EC 3.2.1.18), encoded by NEU2 or NEU3 or NEU4 or NEU1.
- H2O + GM4 => D-galactosyl-N-acylsphingosine + H+ + N-acetylneuraminate in the lysosome. Acylneuraminyl hydrolase (EC 3.2.1.18), encoded by NEU2 or NEU3 or NEU4 or NEU1.
- D-galactosyl-N-acylsphingosine + PAPS => H+ + PAP + sulfatide in the lysosome. 3'-Phosphoadenylylsulfate:galactosylceramide 3'-sulfotransferase (EC 2.8.2.11), encoded by GAL3ST1.
- H2O + sulfatide => D-galactosyl-N-acylsphingosine + H+ + sulfate in the lysosome. Sulfatide sulfohydrolase (EC 3.1.6.8), encoded by ARSD or ARSA or ARSL.
- D-galactosyl-N-acylsphingosine + H2O => ceramide pool + glucose in the lysosome. galactosylceramidase (D-galactosyl-N-acylsphingosine) (EC 3.2.1.46), encoded by GALC.
- H2O + psychosine => galactose + sphingosine in the lysosome. galactosylceramidase (psychosine) (EC 3.2.1.46), encoded by GALC. PMID 8281145.
- PAPS + psychosine <=> H+ + PAP + psychosine sulfate in the cytosol. 3'-Phosphoadenylylsulfate:galactosylsphingosine sulfotransferase (EC 2.8.2.11), encoded by GAL3ST1. PMID 1330860, 1330860, 1330860, 1330860.
- ceramide pool + UDP-galactose => D-galactosyl-N-acylsphingosine + H+ + UDP in the cytosol. UDP-alpha-D-galactose:N-acylsphingosine D-galactosyltransferase (EC 2.4.1.47), encoded by UGT8. PMID 9125199, 423891, 423891, 423891, 9125199, 9125199.
- D-galactosyl-N-acylsphingosine + UDP-galactose => digalactosylceramide + H+ + UDP in the cytosol. D-galactosyl-N-acylsphingosine to digalactosylceramide conversion (EC 2.4.1.-), encoded by GLT8D1 or B4GALT7 or B4GALT1 or B4GALT2 or A4GNT or B4GALT6 or GLT8D2 or B4GALT4 or GCNT7 or GBGT1 or B4GALT5 or B4GALT3 or B3GALT2 or B4GALNT2 or MGAT5B or B3GALT1 or B3GALT5 or B3GLCT or POFUT4 or GLT6D1 or B3GNT9 or ALG1L2. PMID 7930586, 7930586, 7930586.
- ceramide pool + UDP-galactose => D-galactosyl-N-acylsphingosine + H+ + UDP in the Golgi apparatus. UDP-alpha-D-galactose:N-acylsphingosine D-galactosyltransferase (EC 2.4.1.47), encoded by UGT8. PMID 9125199, 423891, 423891, 423891, 9125199, 9125199.
- D-galactosyl-N-acylsphingosine + UDP-galactose => digalactosylceramide + H+ + UDP in the Golgi apparatus. D-galactosyl-N-acylsphingosine to digalactosylceramide conversion (EC 2.4.1.-), encoded by GLT8D1 or B4GALT7 or POMGNT1 or B4GALT1 or GALNT7 or B4GALT2 or A4GNT or B4GALT6 or PIGZ or GLT8D2 or B4GALT4 or GCNT7 or GBGT1 or B3GNT7 or B4GALT5 or B4GALT3 or B3GALT2 or STT3B or B4GALNT2 or B3GALT1 or POFUT3 or B4GALNT4 or B3GALT5 or FUT4 or POFUT4 or GLT6D1 or B3GNT9 or ALG1L2. PMID 7930586, 7930586, 7930586.
- ceramide pool + UDP-galactose => D-galactosyl-N-acylsphingosine + H+ + UDP in the endoplasmic reticulum. UDP-alpha-D-galactose:N-acylsphingosine D-galactosyltransferase (EC 2.4.1.47), encoded by UGT8. PMID 9125199, 423891, 423891, 423891, 9125199, 9125199.
- glucosylceramide pool + UDP-galactose => H+ + LacCer pool + UDP in the cytosol. glucosylceramide pool to LacCer pool conversion (EC 2.4.1.-), encoded by GLT8D1 or B4GALT7 or B4GALT1 or B4GALT2 or A4GNT or B4GALT6 or GLT8D2 or B4GALT4 or GCNT7 or GBGT1 or B4GALT5 or B4GALT3 or B3GALT2 or B4GALNT2 or B3GALT1 or FUT9 or B3GNT3 or B4GALNT4 or B3GALT5 or FUT4 or POFUT4 or GLT6D1 or B3GNT9 or ALG1L2. PMID 11172001, 11172001, 11172001.
- ceramide pool + UDP-galactose => D-galactosyl-N-acylsphingosine + H+ + UDP in the extracellular. N-Acylsphingosine Galactosyltransferase (EC 2.4.1.47), no gene assigned. PMID 423891, 9125199.
- ceramide pool + UDP-galactose => D-galactosyl-N-acylsphingosine + H+ + UDP in the nucleus. N-Acylsphingosine Galactosyltransferase (EC 2.4.1.47), no gene assigned. PMID 423891, 9125199.
- PAPS + psychosine => H+ + PAP + psychosine sulfate in the Golgi apparatus. Galactosylceramide Sulfotransferase (EC 2.8.2.11), encoded by GAL3ST1. PMID 1330860.
- LacCer pool + PAPS => lactosylceramide sulfate + PAP in the Golgi apparatus. Galactosylceramide Sulfotransferase (EC 2.8.2.11), encoded by GAL3ST1. PMID 1330860.